One subsystem of E_rectale_ATCC33656 (cumbof/muODE), a genome-scale metabolic model of an organism or community that the file does not name: 3 reactions and 2 genes.

1. Formate:tetrahydrofolate ligase (ADP-forming), EC 6.3.4.3
   ATP + Formate + Tetrahydrofolate => Phosphate + ADP + 10-Formyltetrahydrofolate  (cytosol)
   Genes: NC_012781_1_1731

2. 5,10-Methenyltetrahydrofolate 5-hydrolase(decyclizing), EC 3.5.4.9
   H2O + 5-10-Methenyltetrahydrofolate <=> H+ + 10-Formyltetrahydrofolate  (cytosol)
   Genes: NC_012781_1_1730

3. 5,10-methylenetetrahydrofolate:NADP+ oxidoreductase, EC 1.5.1.5
   NADP + 5-10-Methylenetetrahydrofolate <=> NADPH + 5-10-Methenyltetrahydrofolate  (cytosol)
   Genes: NC_012781_1_1730

Genes: NC_012781_1_1731, NC_012781_1_1730

Subsystem: formate assimilation into 5,10-methylenetetrahydrofolate